One subsystem of Core_model_1_0_0_alpha (Subasree514/Flux_Simulations), a genome-scale metabolic model of an organism or community that the file does not name: 5 reactions.

1. HYPO HMBPP synthesis
   ATP + Glyceraldehyde3-phosphate + CTP + 2 Reduced_ferredoxins + NADPH + 3 H+ + Pyruvate → HYDROXY-METHYL-BUTENYL-DIP + CMP + H2O + CARBON-DIOXIDE + PPi + ADP + NADP + 2 Oxidized_ferredoxins  (plastid)

2. ISPH2-RXN:NIL, EC 1.17.1.2
   2 Reduced_ferredoxins + 2 H+ + HYDROXY-METHYL-BUTENYL-DIP → DELTA3-ISOPENTENYL-PP + H2O + 2 Oxidized_ferredoxins  (plastid)

3. HYPO GGPP biosynthesis
   3 DELTA3-ISOPENTENYL-PP + prenyl diphosphate → 3 PPi + GERANYLGERANYL-PP  (plastid)

4. HYPO phytol biosynthesis
   GERANYLGERANYL-PP + H2O + 3 H+ + 3 NADPH → PPi + Phytol + 3 NADP  (plastid)

5. RXN0-884:NIL, EC 1.17.1.2
   2 Reduced_ferredoxins + HYDROXY-METHYL-BUTENYL-DIP + 2 H+ → H2O + prenyl diphosphate + 2 Oxidized_ferredoxins  (plastid)

Subsystem: methylerythritol phosphate pathway II